Choline and Betaine Uptake and Betaine Biosynthesis in Pseudomonas putida
Subsystem of Pseudomonas putida GB-1 SEED model (ModelSEED/ProjectNotebooks), a genome-scale metabolic model of Pseudomonas putida. It holds 3 reactions and 3 genes.

1. p-Cumic alcohol:NADP+ oxidoreductase (rxn01868), EC 1.2.1.8
   H2O + NADP + Betaine aldehyde <-> NADPH + 2 H+ + BET  (cytosol)
   Genes: (peg.3000) or (peg.5082)

2. p-cumic alcohol:NAD+ oxidoreductase (rxn01867), EC 1.2.1.8
   H2O + NAD + Betaine aldehyde <-> NADH + 2 H+ + BET  (cytosol)
   Genes: (peg.3000) or (peg.5082)

3. Choline sulfate sulfohydrolase (rxn00756), EC 3.1.6.6
   H2O + Choline sulfate -> Sulfate + H+ + Choline  (cytosol)
   Genes: peg.93

Genes: peg.3000, peg.5082, peg.93